Glycosphingolipid biosynthesis-globo series in Homo sapiens
Subsystem of Generic genome-scale metabolic model of Homo sapiens (QuantitativeBiology/ai-hackathon-humangem), a genome-scale metabolic model of Homo sapiens. It holds 11 reactions and 14 genes.

1. globotriaosylceramide 3-beta-N-acetylgalactosaminyltransferase (globotriaosylceramide), EC 2.4.1.79
   globotriaosylceramide + UDP-N-acetyl-D-galactosamine => globoside + H+ + UDP  (lysosome)

2. alpha 1,4-galactosyltransferase (P blood group) (LacCer pool), EC 2.4.1.228
   LacCer pool + UDP-galactose => globotriaosylceramide + H+ + UDP  (cytosol)
   Genes: A4GALT

3. galactosidase alpha (globotriaosylceramide), EC 3.2.1.22
   globotriaosylceramide + H2O => galactose + LacCer pool  (cytosol)
   Genes: GLA

4. globotriaosylceramide 3-beta-N-acetylgalactosaminyltransferase (globotriaosylceramide), EC 2.4.1.79
   globotriaosylceramide + UDP-N-acetyl-D-galactosamine => globoside + H+ + UDP  (cytosol)

5. beta-N-acetylhexosaminidase (globoside), EC 3.2.1.52
   globoside + H2O => globotriaosylceramide + N-acetylgalactosamine  (cytosol)
   Genes: HEXB or HEXD or HEXA

6. beta-1,3-galactosyltransferase (globoside), EC 2.4.1.-
   globoside + UDP-galactose => galactosylgloboside + H+ + UDP  (cytosol)
   Genes: B3GALT5

7. beta-galactoside alpha-2,3-sialyltransferase (CMP-N-acetylneuraminate), EC 2.4.3.4
   CMP-N-acetylneuraminate + galactosylgloboside => CMP + monosialylgalactosylgloboside  (cytosol)
   Genes: ST3GAL1 or ST3GAL4 or ST3GAL2

8. ST8 alpha-N-acetyl-neuraminide alpha-2,8-sialyltransferase (G00098), EC 2.4.3.8
   monosialylgalactosylgloboside + UDP-N-acetyl-D-galactosamine => H+ + UDP + V3(NeuAc)2-Gb5Cer  (cytosol)
   Genes: ST8SIA1

9. type 1 galactoside alpha-(1,2)-fucosyltransferase (galactosylgloboside), EC 2.4.1.69
   galactosylgloboside + GDP-L-fucose => GDP + globo-H + H+  (cytosol)
   Genes: FUT1 or FUT2

10. globoside alpha-N-acetylgalactosaminyltransferase (globoside), EC 2.4.1.88
   globoside + UDP-N-acetyl-D-galactosamine => H+ + IV3GalNAca-Gb4Cer + UDP  (cytosol)
   Genes: GBGT1

11. alpha-N-acetylgalactosaminidase (IV3GalNAca-Gb4Cer), EC 3.2.1.49
   H2O + IV3GalNAca-Gb4Cer => globoside + N-acetylgalactosamine  (cytosol)
   Genes: NAGA